A KEGG organism pathway
Organism: Brucella abortus A13334 (Prokaryotes > Bacteria > Alphaproteobacteria > Brucella) (part 2 of 2)
Projected from a reference pathway through KEGG orthologs, so not all of it need apply to this organism.

## Reaction sequence 13
5) New starting compound: D-Ribulose 5-phosphate => L-3,4-Dihydroxybutan-2-one 4-phosphate. D-Ribulose 5-phosphate <=> L-3,4-Dihydroxybutan-2-one 4-phosphate + Formate (R07281, EC 4.1.99.12). Catalysed by 3,4-dihydroxy 2-butanone 4-phosphate synthase / GTP cyclohydrolase II: BAA13334_I03242.
6) 5-Amino-6-(1-D-ribitylamino)uracil + L-3,4-Dihydroxybutan-2-one 4-phosphate => 6,7-Dimethyl-8-(D-ribityl)lumazine. 5-Amino-6-(1-D-ribitylamino)uracil + L-3,4-Dihydroxybutan-2-one 4-phosphate <=> 6,7-Dimethyl-8-(D-ribityl)lumazine + 2 H2O + Orthophosphate (R04457, EC 2.5.1.78). Catalysed by 6,7-dimethyl-8-ribityllumazine synthase: BAA13334_I02739, BAA13334_II01095.
7) 6,7-Dimethyl-8-(D-ribityl)lumazine => Riboflavin. 2 6,7-Dimethyl-8-(D-ribityl)lumazine <=> Riboflavin + 5-Amino-6-(1-D-ribitylamino)uracil (R00066, EC 2.5.1.9). Catalysed by riboflavin synthase: BAA13334_I02741.
8) Riboflavin => FMN. ATP + Riboflavin <=> ADP + FMN (R00549, EC 2.7.1.26). Catalysed by riboflavin kinase / FMN adenylyltransferase: BAA13334_II00527.
9) FMN => FAD. ATP + FMN <=> Diphosphate + FAD (R00161, EC 2.7.7.2). Catalysed by riboflavin kinase / FMN adenylyltransferase: BAA13334_II00527.

## Reaction sequence 14 (genes listed for only part of it)
1) Malonyl-[acyl-carrier protein] => Malonyl-[acp] methyl ester. Reaction R09543. No gene is listed for this step.
2) Malonyl-[acp] methyl ester => 3-Ketoglutaryl-[acp] methyl ester. Malonyl-[acp] methyl ester + Malonyl-[acyl-carrier protein] <=> 3-Ketoglutaryl-[acp] methyl ester + CO2 + Acyl-carrier protein (R10115, EC 2.3.1.179, 2.3.1.41). Catalysed by 3-oxoacyl-[acyl-carrier-protein] synthase I: BAA13334_I00497; 3-oxoacyl-[acyl-carrier-protein] synthase II: BAA13334_I02601, BAA13334_I02603, BAA13334_I03190.
3) 3-Ketoglutaryl-[acp] methyl ester => 3-Hydroxyglutaryl-[acp] methyl ester. 3-Ketoglutaryl-[acp] methyl ester + NADPH + H+ <=> 3-Hydroxyglutaryl-[acp] methyl ester + NADP+ (R10116, EC 1.1.1.100). Catalysed by 3-oxoacyl-[acyl-carrier protein] reductase: BAA13334_I03193, BAA13334_II00263, BAA13334_II00955, BAA13334_II01512, BAA13334_II01736.
4) 3-Hydroxyglutaryl-[acp] methyl ester => Enoylglutaryl-[acp] methyl ester. 3-Hydroxyglutaryl-[acp] methyl ester <=> Enoylglutaryl-[acp] methyl ester + H2O (R10117, EC 4.2.1.59). Catalysed by 3-hydroxyacyl-[acyl-carrier-protein] dehydratase: BAA13334_I02136.
5) Enoylglutaryl-[acp] methyl ester => Glutaryl-[acp] methyl ester. Enoylglutaryl-[acp] methyl ester + NADPH + H+ <=> Glutaryl-[acp] methyl ester + NADP+ (R10118, EC 1.3.1.10). Catalysed by enoyl-[acyl-carrier protein] reductase I: BAA13334_I00498, BAA13334_I03256.
6) Glutaryl-[acp] methyl ester => 3-Ketopimeloyl-[acp] methyl ester. Glutaryl-[acp] methyl ester + Malonyl-[acyl-carrier protein] <=> 3-Ketopimeloyl-[acp] methyl ester + CO2 + Acyl-carrier protein (R10119, EC 2.3.1.179, 2.3.1.41). Catalysed by 3-oxoacyl-[acyl-carrier-protein] synthase I: BAA13334_I00497; 3-oxoacyl-[acyl-carrier-protein] synthase II: BAA13334_I02601, BAA13334_I02603, BAA13334_I03190.
7) 3-Ketopimeloyl-[acp] methyl ester => 3-Hydroxypimeloyl-[acp] methyl ester. 3-Ketopimeloyl-[acp] methyl ester + NADPH + H+ <=> 3-Hydroxypimeloyl-[acp] methyl ester + NADP+ (R10120, EC 1.1.1.100). Catalysed by 3-oxoacyl-[acyl-carrier protein] reductase: BAA13334_I03193, BAA13334_II00263, BAA13334_II00955, BAA13334_II01512, BAA13334_II01736.
8) 3-Hydroxypimeloyl-[acp] methyl ester => Enoylpimeloyl-[acp] methyl ester. 3-Hydroxypimeloyl-[acp] methyl ester <=> Enoylpimeloyl-[acp] methyl ester + H2O (R10121, EC 4.2.1.59). Catalysed by 3-hydroxyacyl-[acyl-carrier-protein] dehydratase: BAA13334_I02136.
9) Enoylpimeloyl-[acp] methyl ester => Pimeloyl-[acyl-carrier protein] methyl ester. Enoylpimeloyl-[acp] methyl ester + NADPH + H+ <=> Pimeloyl-[acyl-carrier protein] methyl ester + NADP+ (R10122, EC 1.3.1.10). Catalysed by enoyl-[acyl-carrier protein] reductase I: BAA13334_I00498, BAA13334_I03256.
10) Pimeloyl-[acyl-carrier protein] methyl ester => Pimeloyl-[acyl-carrier protein]. Reaction R09725. No gene is listed for this step.

## Reaction sequence 15
1) L-Glutamine => Carbamoyl phosphate. 2 ATP + L-Glutamine + HCO3- + H2O <=> 2 ADP + Orthophosphate + L-Glutamate + Carbamoyl phosphate (R00575, EC 6.3.5.5). Catalysed by carbamoyl-phosphate synthase large subunit: BAA13334_I01595; carbamoyl-phosphate synthase small subunit: BAA13334_I01602.
2) Carbamoyl phosphate => N-Carbamoyl-L-aspartate. Carbamoyl phosphate + L-Aspartate <=> Orthophosphate + N-Carbamoyl-L-aspartate (R01397, EC 2.1.3.2). Catalysed by aspartate carbamoyltransferase catalytic subunit: BAA13334_II01225.
3) N-Carbamoyl-L-aspartate => (S)-Dihydroorotate. (S)-Dihydroorotate + H2O <=> N-Carbamoyl-L-aspartate (R01993, EC 3.5.2.3). Catalysed by dihydroorotase: BAA13334_I02895, BAA13334_II01224.
4) (S)-Dihydroorotate => Orotate. (S)-Dihydroorotate + Quinone <=> Orotate + Hydroquinone (R01868, EC 1.3.5.2). Catalysed by dihydroorotate dehydrogenase: BAA13334_I03423.
5) Orotate + 5-Phospho-alpha-D-ribose 1-diphosphate => Orotidine 5'-phosphate. Orotidine 5'-phosphate + Diphosphate <=> Orotate + 5-Phospho-alpha-D-ribose 1-diphosphate (R01870, EC 2.4.2.10). Catalysed by orotate phosphoribosyltransferase: BAA13334_I02915.
6) Orotidine 5'-phosphate => UMP. Orotidine 5'-phosphate <=> UMP + CO2 (R00965, EC 4.1.1.23). Catalysed by orotidine-5'-phosphate decarboxylase: BAA13334_I00571.

## Reaction sequence 16 (genes listed for only part of it)
1) D-Erythrose 4-phosphate <=> 4-Phospho-D-erythronate. Reaction R01825. No gene is listed for this step.
2) 4-Phospho-D-erythronate <=> 2-Oxo-3-hydroxy-4-phosphobutanoate. Reaction R04210. No gene is listed for this step.
3) 2-Oxo-3-hydroxy-4-phosphobutanoate <=> O-Phospho-4-hydroxy-L-threonine. O-Phospho-4-hydroxy-L-threonine + 2-Oxoglutarate <=> 2-Oxo-3-hydroxy-4-phosphobutanoate + L-Glutamate (R05085, EC 2.6.1.52). Catalysed by phosphoserine aminotransferase: BAA13334_I01288.
4) O-Phospho-4-hydroxy-L-threonine => 2-Amino-3-oxo-4-phosphonooxybutyrate. O-Phospho-4-hydroxy-L-threonine + NAD+ <=> 2-Amino-3-oxo-4-phosphonooxybutyrate + NADH + H+ (R05681, EC 1.1.1.262). Catalysed by 4-hydroxythreonine-4-phosphate dehydrogenase: BAA13334_I02872.
5) 2-Amino-3-oxo-4-phosphonooxybutyrate => 3-Amino-2-oxopropyl phosphate. 2-Amino-3-oxo-4-phosphonooxybutyrate <=> 3-Amino-2-oxopropyl phosphate + CO2 (R07406, EC 1.1.1.262). Catalysed by 4-hydroxythreonine-4-phosphate dehydrogenase: BAA13334_I02872.
6) 3-Amino-2-oxopropyl phosphate => Pyridoxine phosphate. 3-Amino-2-oxopropyl phosphate + 1-Deoxy-D-xylulose 5-phosphate <=> Pyridoxine phosphate + Orthophosphate + 2 H2O (R05838, EC 2.6.99.2). Catalysed by pyridoxine 5-phosphate synthase: BAA13334_I01765.
7) Pyridoxine phosphate => Pyridoxal phosphate. Pyridoxine phosphate + Oxygen <=> Hydrogen peroxide + Pyridoxal phosphate (R00278, EC 1.4.3.5). Catalysed by pyridoxamine 5'-phosphate oxidase: BAA13334_I03260.

## Reaction sequence 17 (genes listed for only part of it)
1) Chorismate <=> 4-Hydroxybenzoate. Reaction R01302. No gene is listed for this step.
2) 4-Hydroxybenzoate + all-trans-Polyprenyl diphosphate => 4-Hydroxy-3-polyprenylbenzoate. all-trans-Polyprenyl diphosphate + 4-Hydroxybenzoate <=> 4-Hydroxy-3-polyprenylbenzoate + Diphosphate (R05000, EC 2.5.1.39). Catalysed by 4-hydroxybenzoate polyprenyltransferase: BAA13334_I03261.
3) 4-Hydroxy-3-polyprenylbenzoate => 2-Polyprenylphenol. 2-Polyprenylphenol + CO2 <=> 4-Hydroxy-3-polyprenylbenzoate (R04985, EC 4.1.1.98). Catalysed by 4-hydroxy-3-polyprenylbenzoate decarboxylase: BAA13334_II01633; flavin prenyltransferase: BAA13334_II01632.
4) 2-Polyprenylphenol => 2-Polyprenyl-6-hydroxyphenol. 2-Polyprenylphenol + Prephenate + Acceptor <=> 2-Polyprenyl-6-hydroxyphenol + Phenylpyruvate + CO2 + Reduced acceptor (R13439, EC 1.97.1.15). Catalysed by 2-(all-trans-polyprenyl)phenol 6-hydroxylase (prephenate) UbiU: BAA13334_II01638; 2-(all-trans-polyprenyl)phenol 6-hydroxylase (prephenate) UbiV: BAA13334_II01639.
5) 2-Polyprenyl-6-hydroxyphenol => 2-Polyprenyl-6-methoxyphenol. Reaction R08769. No gene is listed for this step.
6) 2-Polyprenyl-6-methoxyphenol => 2-Methoxy-6-all-trans-polyprenyl-1,4-benzoquinol. 2-Polyprenyl-6-methoxyphenol + Prephenate + Acceptor <=> 2-Methoxy-6-all-trans-polyprenyl-1,4-benzoquinol + Phenylpyruvate + CO2 + Reduced acceptor (R13440, EC 1.97.1.15). Catalysed by 2-(all-trans-polyprenyl)phenol 6-hydroxylase (prephenate) UbiU: BAA13334_II01638; 2-(all-trans-polyprenyl)phenol 6-hydroxylase (prephenate) UbiV: BAA13334_II01639.
7) 2-Methoxy-6-all-trans-polyprenyl-1,4-benzoquinol => 5-Methoxy-2-methyl-3-(all-trans-polyprenyl)benzene-1,4-diol. S-Adenosyl-L-methionine + 2-Methoxy-6-all-trans-polyprenyl-1,4-benzoquinol <=> S-Adenosyl-L-homocysteine + 5-Methoxy-2-methyl-3-(all-trans-polyprenyl)benzene-1,4-diol (R09737, EC 2.1.1.201). Catalysed by demethylmenaquinone methyltransferase / 2-methoxy-6-polyprenyl-1,4-benzoquinol methylase: BAA13334_II01813.
8) 5-Methoxy-2-methyl-3-(all-trans-polyprenyl)benzene-1,4-diol => 3-Demethylubiquinol. 5-Methoxy-2-methyl-3-(all-trans-polyprenyl)benzene-1,4-diol + Prephenate + Acceptor <=> 3-Demethylubiquinol + Phenylpyruvate + CO2 + Reduced acceptor (R13441, EC 1.97.1.15). Catalysed by 2-(all-trans-polyprenyl)phenol 6-hydroxylase (prephenate) UbiU: BAA13334_II01638; 2-(all-trans-polyprenyl)phenol 6-hydroxylase (prephenate) UbiV: BAA13334_II01639.
9) 3-Demethylubiquinol => Ubiquinol. Reaction R12657. No gene is listed for this step.

## Reaction sequence 18 (genes listed for only part of it)
1) Tetrahydrofolate => 5,10-Methylenetetrahydrofolate. 5,10-Methylenetetrahydrofolate + Glycine + H2O <=> Tetrahydrofolate + L-Serine (R00945, EC 2.1.2.1). Catalysed by glycine hydroxymethyltransferase: BAA13334_I02747.
2) 5,10-Methylenetetrahydrofolate <=> 5,10-Methenyltetrahydrofolate. 5,10-Methylenetetrahydrofolate + NADP+ <=> 5,10-Methenyltetrahydrofolate + NADPH (R01220, EC 1.5.1.5). Catalysed by methylenetetrahydrofolate dehydrogenase (NADP+) / methenyltetrahydrofolate cyclohydrolase: BAA13334_II00946.
3) 5,10-Methenyltetrahydrofolate <=> 10-Formyltetrahydrofolate. 5,10-Methenyltetrahydrofolate + H2O <=> 10-Formyltetrahydrofolate + H+ (R01655, EC 3.5.4.9). Catalysed by methylenetetrahydrofolate dehydrogenase (NADP+) / methenyltetrahydrofolate cyclohydrolase: BAA13334_II00946.
4) 10-Formyltetrahydrofolate => Tetrahydrofolate. Reaction R00943. No gene is listed for this step.

## Reaction sequence 19 (genes listed for only part of it)
1) L-Valine <=> 3-Methyl-2-oxobutanoic acid. L-Valine + 2-Oxoglutarate <=> 3-Methyl-2-oxobutanoic acid + L-Glutamate (R01214, EC 2.6.1.42). Catalysed by branched-chain amino acid aminotransferase: BAA13334_II01133.
2) 3-Methyl-2-oxobutanoic acid => 2-Dehydropantoate. 5,10-Methylenetetrahydrofolate + 3-Methyl-2-oxobutanoic acid + H2O <=> Tetrahydrofolate + 2-Dehydropantoate (R01226, EC 2.1.2.11). Catalysed by 3-methyl-2-oxobutanoate hydroxymethyltransferase: BAA13334_I03394.
3) 2-Dehydropantoate => (R)-Pantoate. Reaction R02472. No gene is listed for this step.
4) New starting compound: L-Aspartate => beta-Alanine. Reaction R00489. No gene is listed for this step.
5) (R)-Pantoate + beta-Alanine => Pantothenate. ATP + (R)-Pantoate + beta-Alanine <=> AMP + Diphosphate + Pantothenate (R02473, EC 6.3.2.1). Catalysed by pantoate--beta-alanine ligase: BAA13334_I03395.

## Further reactions
1-Deoxy-D-xylulose 5-phosphate + Iminoglycine + Thiocarboxy-[sulfur-carrier protein] => 2-[(2R,5Z)-2-Carboxy-4-methylthiazol-5(2H)-ylidene]ethyl phosphate. 1-Deoxy-D-xylulose 5-phosphate + Iminoglycine + Thiocarboxy-[sulfur-carrier protein] <=> 2-[(2R,5Z)-2-Carboxy-4-methylthiazol-5(2H)-ylidene]ethyl phosphate + Sulfur-carrier protein + 2 H2O (R10247, EC 2.8.1.10). Catalysed by thiazole synthase: BAA13334_I00116.
4-Amino-2-methyl-5-(phosphooxymethyl)pyrimidine => 4-Amino-5-hydroxymethyl-2-methylpyrimidine diphosphate. ATP + 4-Amino-2-methyl-5-(phosphooxymethyl)pyrimidine <=> ADP + 4-Amino-5-hydroxymethyl-2-methylpyrimidine diphosphate (R04509, EC 2.7.4.7). Catalysed by hydroxymethylpyrimidine/phosphomethylpyrimidine kinase: BAA13334_I00113.
4-Amino-5-hydroxymethyl-2-methylpyrimidine diphosphate + 2-(2-Carboxy-4-methylthiazol-5-yl)ethyl phosphate => Thiamin monophosphate. 4-Amino-5-hydroxymethyl-2-methylpyrimidine diphosphate + 2-(2-Carboxy-4-methylthiazol-5-yl)ethyl phosphate <=> Thiamin monophosphate + Diphosphate + CO2 (R10712, EC 2.5.1.3). Catalysed by thiamine-phosphate pyrophosphorylase: BAA13334_I00119, BAA13334_I01249.
Demethylmenaquinol => Menaquinol. Demethylmenaquinol + S-Adenosyl-L-methionine <=> Menaquinol + S-Adenosyl-L-homocysteine (R09736, EC 2.1.1.163). Catalysed by demethylmenaquinone methyltransferase / 2-methoxy-6-polyprenyl-1,4-benzoquinol methylase: BAA13334_II01813.
2-Polyprenyl-6-methoxyphenol => 2-Methoxy-6-all-trans-polyprenyl-1,4-benzoquinol. 2-Polyprenyl-6-methoxyphenol + Oxygen <=> 2-Methoxy-6-all-trans-polyprenyl-1,4-benzoquinol + H2O (R12658, EC 1.14.13.-). Catalysed by 2-octaprenyl-6-methoxyphenol hydroxylase: BAA13334_I00956, BAA13334_II01272.
Coproporphyrin III => Fe-coproporphyrin III. Fe-coproporphyrin III + 2 H+ <=> Coproporphyrin III + Fe2+ (R11329, EC 4.99.1.9). Catalysed by protoporphyrin/coproporphyrin ferrochelatase: BAA13334_II00329.
Nicotinate D-ribonucleotide => Deamino-NAD+. ATP + Nicotinate D-ribonucleotide <=> Diphosphate + Deamino-NAD+ (R03005, EC 2.7.7.18). Catalysed by nicotinate-nucleotide adenylyltransferase: BAA13334_I01036.
Deamino-NAD+ => NAD+. ATP + Deamino-NAD+ + Ammonia <=> AMP + Diphosphate + NAD+ (R00189, EC 6.3.1.5). Catalysed by NAD+ synthase: BAA13334_I02355.
Glycine => Iminoglycine. Glycine + Oxygen <=> Iminoglycine + Hydrogen peroxide (R07463, EC 1.4.3.19). Catalysed by glycine oxidase: BAA13334_I00114.
Glycine => 5-Aminolevulinate. Succinyl-CoA + Glycine <=> 5-Aminolevulinate + CoA + CO2 (R00830, EC 2.3.1.37). Catalysed by 5-aminolevulinate synthase: BAA13334_I03411.
Sirohydrochlorin => Siroheme. Siroheme + 2 H+ <=> Fe2+ + Sirohydrochlorin (R02864, EC 4.99.1.4). Catalysed by uroporphyrin-III C-methyltransferase / precorrin-2 dehydrogenase / sirohydrochlorin ferrochelatase: BAA13334_I00183.
D-Glucose 1-phosphate => UDP-glucose. UTP + D-Glucose 1-phosphate <=> Diphosphate + UDP-glucose (R00289, EC 2.7.7.9). Catalysed by UTP--glucose-1-phosphate uridylyltransferase: BAA13334_II00321.
UDP-glucose => UDP-glucuronate. UDP-glucose + H2O + 2 NAD+ <=> UDP-glucuronate + 2 NADH + 2 H+ (R00286, EC 1.1.1.22). Catalysed by UDPglucose 6-dehydrogenase: BAA13334_II01312.
Thiamin monophosphate => Thiamine. Thiamin monophosphate + H2O <=> Thiamine + Orthophosphate (R02135, EC 3.1.3.1). Catalysed by alkaline phosphatase: BAA13334_I02057.
Thiamine => Thiamin diphosphate. ATP + Thiamine <=> AMP + Thiamin diphosphate (R00619, EC 2.7.6.2). Catalysed by thiamine pyrophosphokinase: BAA13334_I01174.
3-Aminopropanal => beta-Alanine. 3-Aminopropanal + NAD+ + H2O <=> beta-Alanine + NADH + H+ (R00904, EC 1.2.1.3). Catalysed by aldehyde dehydrogenase (NAD+): BAA13334_I00141, BAA13334_II01126, BAA13334_II01738.
8-Amino-7-(carboxyamino)nonanoate => Dethiobiotin. 8-Amino-7-(carboxyamino)nonanoate + ATP <=> Dethiobiotin + ADP + Orthophosphate (R12934, EC 6.3.3.3). Catalysed by dethiobiotin synthetase: BAA13334_II01389.
Chorismate => 4-Amino-4-deoxychorismate. Chorismate + L-Glutamine <=> 4-Amino-4-deoxychorismate + L-Glutamate (R01716, EC 2.6.1.85). Catalysed by para-aminobenzoate synthetase component I: BAA13334_II00336.
4-Amino-4-deoxychorismate => 4-Aminobenzoate. 4-Amino-4-deoxychorismate <=> 4-Aminobenzoate + Pyruvate (R05553, EC 4.1.3.38). Catalysed by 4-amino-4-deoxychorismate lyase: BAA13334_II00334.
Phylloquinone => Phylloquinol. Phylloquinone + NADH + H+ <=> Phylloquinol + NAD+ (R03816, EC 1.6.5.2). Catalysed by NAD(P)H dehydrogenase (quinone): BAA13334_I02302.
Heme => Heme O. Heme + H2O + trans,trans-Farnesyl diphosphate <=> Heme O + Diphosphate (R07411, EC 2.5.1.141). Catalysed by heme o synthase: BAA13334_I03178.
Heme O => Heme A. Heme O + H2O + 2 Acceptor <=> Heme A + 2 Reduced acceptor (R07412, EC 1.17.99.9). Catalysed by heme a synthase: BAA13334_I02711.
GTP => 7,8-Dihydroneopterin 3'-triphosphate. GTP + H2O <=> 7,8-Dihydroneopterin 3'-triphosphate + Formate (R00424, EC 3.5.4.16). Catalysed by GTP cyclohydrolase IA: BAA13334_I02262.
7,8-Dihydroneopterin 3'-triphosphate => 6-Pyruvoyltetrahydropterin. 7,8-Dihydroneopterin 3'-triphosphate <=> 6-Pyruvoyltetrahydropterin + Triphosphate (R04286, EC 4.2.3.12). Catalysed by 6-pyruvoyltetrahydropterin/6-carboxytetrahydropterin synthase: BAA13334_I00835.
4-Methyl-5-(2-phosphooxyethyl)thiazole + 4-Amino-5-hydroxymethyl-2-methylpyrimidine diphosphate => Thiamin monophosphate. 4-Amino-5-hydroxymethyl-2-methylpyrimidine diphosphate + 4-Methyl-5-(2-phosphooxyethyl)thiazole <=> Diphosphate + Thiamin monophosphate (R03223, EC 2.5.1.3). Catalysed by thiamine-phosphate pyrophosphorylase: BAA13334_I00119, BAA13334_I01249.
Menaquinone => Menaquinol. Menaquinone + H+ + NADH <=> Menaquinol + NAD+ (R02964, EC 1.6.5.2). Catalysed by NAD(P)H dehydrogenase (quinone): BAA13334_I02302.
NAD+ => NADP+. ATP + NAD+ <=> ADP + NADP+ (R00104, EC 2.7.1.23). Catalysed by NAD+ kinase: BAA13334_I02472.
Dihydrofolate <=> Folate. Dihydrofolate + NAD+ <=> Folate + NADH + H+ (R02235, EC 1.5.1.3). Catalysed by dihydrofolate reductase: BAA13334_I01741.
Folate => Tetrahydrofolate. Tetrahydrofolate + 2 NAD+ <=> Folate + 2 NADH + 2 H+ (R00937, EC 1.5.1.3). Catalysed by dihydrofolate reductase: BAA13334_I01741.
Tetrahydrofolate <=> THF-L-glutamate. ATP + Tetrahydrofolate + L-Glutamate <=> ADP + Orthophosphate + THF-L-glutamate (R00942, EC 6.3.2.17). Catalysed by dihydrofolate synthase / folylpolyglutamate synthase: BAA13334_I00616.
Folate => Tetrahydrofolate. Tetrahydrofolate + 2 NADP+ <=> Folate + 2 NADPH + 2 H+ (R00940, EC 1.5.1.3). Catalysed by dihydrofolate reductase: BAA13334_I01741.
Dihydrofolate <=> Folate. Dihydrofolate + NADP+ <=> Folate + NADPH + H+ (R02236, EC 1.5.1.3). Catalysed by dihydrofolate reductase: BAA13334_I01741.
Thiamine => 5-(2-Hydroxyethyl)-4-methylthiazole + 4-Amino-5-hydroxymethyl-2-methylpyrimidine. Thiamine + H2O <=> 4-Amino-5-hydroxymethyl-2-methylpyrimidine + 5-(2-Hydroxyethyl)-4-methylthiazole + H+ (R02133, EC 3.5.99.2). Catalysed by thiaminase (transcriptional activator TenA): BAA13334_I00123.
4-Amino-5-hydroxymethyl-2-methylpyrimidine => 4-Amino-2-methyl-5-(phosphooxymethyl)pyrimidine. ATP + 4-Amino-5-hydroxymethyl-2-methylpyrimidine <=> ADP + 4-Amino-2-methyl-5-(phosphooxymethyl)pyrimidine (R03471, EC 2.7.1.49). Catalysed by hydroxymethylpyrimidine/phosphomethylpyrimidine kinase: BAA13334_I00113.
Enzyme N6-(dihydrolipoyl)lysine <=> Enzyme N6-(lipoyl)lysine. Enzyme N6-(dihydrolipoyl)lysine + NAD+ <=> Enzyme N6-(lipoyl)lysine + NADH + H+ (R07618, EC 1.8.1.4). Catalysed by dihydrolipoyl dehydrogenase: BAA13334_I00923, BAA13334_I02174, BAA13334_II01340.
Pyridoxal <=> Pyridoxal phosphate. ATP + Pyridoxal <=> ADP + Pyridoxal phosphate (R00174, EC 2.7.1.35). Catalysed by pyridoxine kinase: BAA13334_I01056.
L-Methionine => S-Adenosyl-L-methionine. Orthophosphate + Diphosphate + S-Adenosyl-L-methionine <=> ATP + L-Methionine + H2O (R00177, EC 2.5.1.6). Catalysed by S-adenosylmethionine synthetase: BAA13334_I00524.
Nicotinamide => Nicotinate. Nicotinamide + H2O <=> Nicotinate + Ammonia (R01268, EC 3.5.1.19). Catalysed by nicotinamidase/pyrazinamidase: BAA13334_I01630.
Nicotinate => Nicotinate D-ribonucleotide. Nicotinate D-ribonucleotide + Diphosphate + ADP + Orthophosphate <=> Nicotinate + 5-Phospho-alpha-D-ribose 1-diphosphate + ATP + H2O + H+ (R01724, EC 6.3.4.21). Catalysed by nicotinate phosphoribosyltransferase: BAA13334_I00287.
Cob(I)alamin => Cobamide coenzyme. ATP + Cob(I)alamin <=> Triphosphate + Cobamide coenzyme (R01492, EC 2.5.1.17). Catalysed by cob(I)alamin adenosyltransferase: BAA13334_I00832; cob(I)alamin adenosyltransferase: BAA13334_I01895.
Pyridoxine <=> Pyridoxine phosphate. ATP + Pyridoxine <=> ADP + Pyridoxine phosphate (R01909, EC 2.7.1.35). Catalysed by pyridoxine kinase: BAA13334_I01056.
L-Cysteine => [Enzyme]-S-sulfanylcysteine. [Enzyme]-cysteine + L-Cysteine <=> [Enzyme]-S-sulfanylcysteine + L-Alanine (R07460, EC 2.8.1.7). Catalysed by cysteine desulfurase: BAA13334_I02481.
Reduced FMN => Dimethylbenzimidazole. Reduced FMN + Oxygen <=> Dimethylbenzimidazole + D-Erythrose 4-phosphate + H2O (R09083, EC 1.13.11.79). Catalysed by 5,6-dimethylbenzimidazole synthase: BAA13334_II01795.
7,8-Dihydrobiopterin => Tetrahydrobiopterin. Tetrahydrobiopterin + NADP+ <=> 7,8-Dihydrobiopterin + NADPH + H+ (R11765, EC 1.5.1.3). Catalysed by dihydrofolate reductase: BAA13334_I01741.
THF-polyglutamate <=> THF-polyglutamate. ATP + THF-polyglutamate(n) + L-Glutamate <=> ADP + Orthophosphate + THF-polyglutamate(n+1) (R04241, EC 6.3.2.17). Catalysed by dihydrofolate synthase / folylpolyglutamate synthase: BAA13334_I00616.

## Other genes on the map
BAA13334_II01637: Putative lipid carrier protein [K24843]

The pathway described above: Biosynthesis of cofactors - Brucella abortus A13334
KEGG pathway baa01240

## Modules complete in this genome
Tetrahydrofolate biosynthesis, GTP => THF (M00126)
Adenine ribonucleotide biosynthesis, IMP => ADP,ATP (M00049)
Pyrimidine ribonucleotide biosynthesis, UMP => UDP/UTP,CDP/CTP (M00052)
Glutathione biosynthesis, glutamate => glutathione (M00118)
Coenzyme A biosynthesis, pantothenate => CoA (M00120)
Biotin biosynthesis, pimeloyl-ACP/CoA => biotin (M00123)
Lipoic acid biosynthesis, plants and bacteria, octanoyl-ACP => dihydrolipoyl-E2/H (M00881)
Molybdenum cofactor biosynthesis, GTP => molybdenum cofactor (M00880)
